# Microbial metabolism in diverse environments - Wolbachia endosymbiont of Zygogramma bicolorata
KEGG pathway wenz01120
Organism: Wolbachia endosymbiont of Zygogramma bicolorata (Prokaryotes > Bacteria > Alphaproteobacteria > Wolbachia)
Derived from the reference map by orthology, which does not show that the pathway is active here.
Only part of this genome's gene assignments is listed here.
Class: Pathway map

Reactions:
- Fumarate <=> (S)-Malate. (S)-Malate <=> Fumarate + H2O (R01082, EC 4.2.1.2). Catalysed by fumarate hydratase, class II: fumC (WKH12_03990).
- Pyruvate <=> Phosphoenolpyruvate. ATP + Pyruvate + Orthophosphate <=> AMP + Phosphoenolpyruvate + Diphosphate (R00206, EC 2.7.9.1). Catalysed by pyruvate, orthophosphate dikinase: ppdK (WKH12_05420).
- Succinate <=> Succinyl-CoA. ATP + Succinate + CoA <=> ADP + Orthophosphate + Succinyl-CoA (R00405, EC 6.2.1.5). Catalysed by succinyl-CoA synthetase alpha subunit: sucD (WKH12_05990); succinyl-CoA synthetase beta subunit: sucC (WKH12_05995).
- 10-Formyltetrahydrofolate <=> 5,10-Methenyltetrahydrofolate. 5,10-Methenyltetrahydrofolate + H2O <=> 10-Formyltetrahydrofolate + H+ (R01655, EC 3.5.4.9). Catalysed by methylenetetrahydrofolate dehydrogenase (NADP+) / methenyltetrahydrofolate cyclohydrolase: folD (WKH12_03855).
- 5,10-Methenyltetrahydrofolate <=> 5,10-Methylenetetrahydrofolate. 5,10-Methylenetetrahydrofolate + NADP+ <=> 5,10-Methenyltetrahydrofolate + NADPH (R01220, EC 1.5.1.5). Catalysed by methylenetetrahydrofolate dehydrogenase (NADP+) / methenyltetrahydrofolate cyclohydrolase: folD.
- Pyruvate <=> Acetyl-CoA. Pyruvate + CoA + NAD+ <=> Acetyl-CoA + CO2 + NADH + H+ (R00209, EC 1.2.1.104). Catalysed by dihydrolipoyl dehydrogenase: lpdA (WKH12_01220), lpdA (WKH12_01560).
- 2-Oxoglutarate <=> Succinyl-CoA. 2-Oxoglutarate + CoA + NAD+ <=> Succinyl-CoA + CO2 + NADH + H+ (R08549, EC 1.2.1.105). Catalysed by dihydrolipoyl dehydrogenase: lpdA; 2-oxoglutarate dehydrogenase E2 component (dihydrolipoamide succinyltransferase): odhB (WKH12_00565).
- L-Glutamate <=> L-Glutamyl-tRNA(Glu). tRNA(Glu) + L-Glutamate + ATP <=> L-Glutamyl-tRNA(Glu) + Diphosphate + AMP (R05578, EC 6.1.1.17). Catalysed by glutamyl-tRNA synthetase: gltX (WKH12_06150), gltX (WKH12_06220).
- 5-Aminolevulinate <=> Porphobilinogen. 2 5-Aminolevulinate <=> Porphobilinogen + 2 H2O (R00036, EC 4.2.1.24). Catalysed by porphobilinogen synthase: hemB (WKH12_01095).
- Porphobilinogen <=> Hydroxymethylbilane. 4 Porphobilinogen + H2O <=> Hydroxymethylbilane + 4 Ammonia (R00084, EC 2.5.1.61). Catalysed by hydroxymethylbilane synthase: hemC (WKH12_06385).
- Pyridoxamine <=> Pyridoxal. Pyridoxamine + H2O + Oxygen <=> Pyridoxal + Ammonia + Hydrogen peroxide (R01710, EC 1.4.3.5). Catalysed by pyridoxamine 5'-phosphate oxidase: pdxH (WKH12_05270).
- Pyridoxine <=> Pyridoxal. Pyridoxine + Oxygen <=> Pyridoxal + Hydrogen peroxide (R01711, EC 1.4.3.5). Catalysed by pyridoxamine 5'-phosphate oxidase: pdxH.
- N-Succinyl-LL-2,6-diaminoheptanedioate <=> LL-2,6-Diaminoheptanedioate. N-Succinyl-LL-2,6-diaminoheptanedioate + H2O <=> Succinate + LL-2,6-Diaminoheptanedioate (R02734, EC 3.5.1.18). Catalysed by succinyl-diaminopimelate desuccinylase: dapE (WKH12_03255).
- LL-2,6-Diaminoheptanedioate <=> meso-2,6-Diaminoheptanedioate (R02735, EC 5.1.1.7). Catalysed by diaminopimelate epimerase: dapF (WKH12_04100).
- 2,3,4,5-Tetrahydrodipicolinate <=> (2S,4S)-4-Hydroxy-2,3,4,5-tetrahydrodipicolinate. 2,3,4,5-Tetrahydrodipicolinate + NAD+ + H2O <=> (2S,4S)-4-Hydroxy-2,3,4,5-tetrahydrodipicolinate + NADH + H+ (R04198, EC 1.17.1.8). Catalysed by 4-hydroxy-tetrahydrodipicolinate reductase: dapB (WKH12_00215).
- 2,3,4,5-Tetrahydrodipicolinate <=> (2S,4S)-4-Hydroxy-2,3,4,5-tetrahydrodipicolinate. 2,3,4,5-Tetrahydrodipicolinate + NADP+ + H2O <=> (2S,4S)-4-Hydroxy-2,3,4,5-tetrahydrodipicolinate + NADPH + H+ (R04199, EC 1.17.1.8). Catalysed by 4-hydroxy-tetrahydrodipicolinate reductase: dapB.
- 2,3,4,5-Tetrahydrodipicolinate <=> N-Succinyl-2-L-amino-6-oxoheptanedioate. Succinyl-CoA + 2,3,4,5-Tetrahydrodipicolinate + H2O <=> CoA + N-Succinyl-2-L-amino-6-oxoheptanedioate (R04365, EC 2.3.1.117). Catalysed by 2,3,4,5-tetrahydropyridine-2,6-dicarboxylate N-succinyltransferase: dapD (WKH12_04350).
